Cyanoamino acid metabolism in Geobacillus thermoglucosidasius (strain C56-YS93)
Subsystem of Path2Models BMID000000141669, a genome-scale metabolic model of Geobacillus thermoglucosidasius (strain C56-YS93). It holds 8 reactions and 12 genes.
The model assigns no subsystems; reactions are grouped by the KEGG pathway of their KEGG reaction, so a group may be only a fragment of its pathway. Arrows are two-way because the pipeline did not curate directions.

1. 5,10-Methylenetetrahydrofolate:glycine hydroxymethyltransferase (MNXR2619_i), EC 2.1.2.1
   (6R)-5,10-methylenetetrahydrofolate + H2O + glycine <=> L-serine + (6S)-5,6,7,8-tetrahydrofolate  (intracellular)
   Genes: Geoth_3813 or Geoth_1252 or MetaCyc_GHH3_3906_MONOMER

2. alpha-Aminopropiononitrile aminohydrolase (MNXR35865_i), EC 3.5.5.1
   H(+) + 2 H2O + alpha-aminopropionitrile <=> NH4(+) + alanine  (intracellular)
   Genes: Geoth_2087

3. L-Asparagine amidohydrolase (MNXR842_i), EC 3.5.1.1, 3.5.1.38, 3.5.5.4
   NH4(+) + L-aspartate(1-) <=> L-asparagine zwitterion + H2O  (intracellular)
   Genes: Geoth_1431 or Geoth_0813 or Geoth_3126 or MetaCyc_GHH3_1468_MONOMER

4. L-aspartate:ammonia ligase (AMP-forming) (MNXR844_i), EC 6.3.1.1, 6.3.5.4
   H(+) + diphosphate(3-) + AMP + L-asparagine zwitterion <=> NH4(+) + ATP + L-aspartate(1-)  (intracellular)
   Genes: Geoth_0813 or Geoth_1431 or Geoth_3126 or MetaCyc_GHH3_848_MONOMER or MetaCyc_GHH3_3175_MONOMER

5. gamma-Amino-gamma-cyanobutanoate aminohydrolase (MNXR59296_i), EC 3.5.5.1
   2 H2O + gamma-Amino-gamma-cyanobutanoate <=> NH4(+) + glutamate(1-)  (intracellular)
   Genes: Geoth_2087

6. Formamide amidohydrolase (MNXR2273_i), EC 3.5.1.49
   formamide + H2O <=> NH4(+) + formate  (intracellular)
   Genes: MetaCyc_GHH3_2550_MONOMER

7. (5-Glutamyl)-peptide:amino-acid 5-glutamyltransferase (MNXR41383_i), EC 2.3.2.2
   H2O + gamma-Glutamyl-beta-cyanoalanine <=> H(+) + 3-cyano-L-alaninate + L-glutamate  (intracellular)
   Genes: Geoth_3784

8. gamma-Glutamyl-beta-aminopropiononitrile amidohydrolase (MNXR59575_i), EC 2.3.2.2
   H2O + gamma-glutamyl-beta-aminopropiononitrile <=> β-aminopropionitrile + L-glutamate  (intracellular)
   Genes: Geoth_3784

Genes: Geoth_1431, Geoth_0813, Geoth_3126, MetaCyc_GHH3_1468_MONOMER, Geoth_3813, Geoth_1252, MetaCyc_GHH3_3906_MONOMER, Geoth_2087, Geoth_3784, MetaCyc_GHH3_848_MONOMER, MetaCyc_GHH3_3175_MONOMER, MetaCyc_GHH3_2550_MONOMER